One subsystem of bin19.fa_assembly.RAST.mdl (vicru93/Community-scale-metabolic-modelling-in-AD), a genome-scale metabolic model of an organism or community that the file does not name: 3 reactions and 10 genes.
The model file names no subsystems; reactions are grouped by the subsystem or pathway that their identifiers have in BiGG, VMH, KEGG or MetaCyc, so a group may be only a fragment of its pathway.

1. alpha,alpha-Trehalose:orthophosphate beta-D-glucosyltransferase, EC 2.4.1.64
   Phosphate + TRHL <-> D-Glucose + beta-D-Glucose 1-phosphate  (cytosol)
   Genes: bin19.fa_assembly.RAST.CDS.3218_mRNA and bin19.fa_assembly.RAST.CDS.3218
   Rhea 23515; KEGG R02727, R06053; MetaNetX MNXR107696, MNXR140006

2. Maltose:phosphate 1-beta-D-glucosyltransferase, EC 2.4.1.8
   Phosphate + Maltose <-> D-Glucose + beta-D-Glucose 1-phosphate  (cytosol)
   Genes: bin19.fa_assembly.RAST.CDS.3218_mRNA and bin19.fa_assembly.RAST.CDS.3218
   Rhea 21119; KEGG R06040, R01555; MetaNetX MNXR101717, MNXR140109

3. cellobiose glucohydrolase, EC 3.2.1.21, 3.2.1.74
   H2O + CELB -> 2 D-Glucose  (cytosol)
   Genes: bin19.fa_assembly.RAST.CDS.2137_mRNA and bin19.fa_assembly.RAST.CDS.1624 and bin19.fa_assembly.RAST.CDS.2790_mRNA and bin19.fa_assembly.RAST.CDS.2137 and bin19.fa_assembly.RAST.CDS.901_mRNA and bin19.fa_assembly.RAST.CDS.901 and bin19.fa_assembly.RAST.CDS.2790 and bin19.fa_assembly.RAST.CDS.1624_mRNA
   KEGG R06104, R00306; MetaNetX MNXR141833, MNXR96241

Subsystem: Starch and sucrose metabolism